modelSCE_Insulin (edkerk/pcSecYeastSpecies): Reactions with no subsystem (part 67 of 132)
Organism: Saccharomyces cerevisiae S288C
21258 reactions and 874 genes.

12603. MLCL (2-18:1, 3-18:1, 4-16:1):PC (1-16:1, 2-18:1) acyltransferase, mitochondrial membrane (r_2697_fwd)
   monolysocardiolipin (2-18:1, 3-18:1, 4-16:1) + phosphatidylcholine (1-16:1, 2-18:1) → 1-acylglycerophosphocholine (16:1) + cardiolipin (1-18:1, 2-18:1, 3-18:1, 4-16:1)  (mitochondrial membrane)
   Genes: TAZ1 [YPR140W]

12604. MLCL (2-18:1, 3-18:1, 4-16:1):PC (1-16:1, 2-18:1) acyltransferase, mitochondrial membrane (r_2697_rvs)
   1-acylglycerophosphocholine (16:1) + cardiolipin (1-18:1, 2-18:1, 3-18:1, 4-16:1) → monolysocardiolipin (2-18:1, 3-18:1, 4-16:1) + phosphatidylcholine (1-16:1, 2-18:1)  (mitochondrial membrane)
   Genes: TAZ1 [YPR140W]

12605. MLCL (2-18:1, 3-18:1, 4-16:1):PC (1-16:0, 2-18:1) acyltransferase, mitochondrial membrane (r_2696_fwd)
   monolysocardiolipin (2-18:1, 3-18:1, 4-16:1) + phosphatidylcholine (1-16:0, 2-18:1) → 1-acylglycerophosphocholine (16:0) + cardiolipin (1-18:1, 2-18:1, 3-18:1, 4-16:1)  (mitochondrial membrane)
   Genes: TAZ1 [YPR140W]

12606. MLCL (2-18:1, 3-18:1, 4-16:1):PC (1-16:0, 2-18:1) acyltransferase, mitochondrial membrane (r_2696_rvs)
   1-acylglycerophosphocholine (16:0) + cardiolipin (1-18:1, 2-18:1, 3-18:1, 4-16:1) → monolysocardiolipin (2-18:1, 3-18:1, 4-16:1) + phosphatidylcholine (1-16:0, 2-18:1)  (mitochondrial membrane)
   Genes: TAZ1 [YPR140W]

12607. MLCL (2-18:1, 3-16:0, 4-18:1):PC (1-16:0, 2-18:1) acyltransferase, mitochondrial membrane (r_2704_fwd)
   monolysocardiolipin (2-18:1, 3-16:0, 4-18:1) + phosphatidylcholine (1-16:0, 2-18:1) → 1-acylglycerophosphocholine (16:0) + cardiolipin (1-18:1, 2-18:1, 3-16:0, 4-18:1)  (mitochondrial membrane)
   Genes: TAZ1 [YPR140W]

12608. MLCL (2-18:1, 3-16:0, 4-18:1):PC (1-16:0, 2-16:1) acyltransferase, mitochondrial membrane (r_2700_rvs)
   cardiolipin (1-16:1, 2-18:1, 3-16:0, 4-18:1) + 1-acylglycerophosphocholine (16:0) → monolysocardiolipin (2-18:1, 3-16:0, 4-18:1) + phosphatidylcholine (1-16:0, 2-16:1)  (mitochondrial membrane)
   Genes: TAZ1 [YPR140W]

12609. MLCL (2-18:1, 3-16:0, 4-18:1):PC (1-16:0, 2-16:1) acyltransferase, mitochondrial membrane (r_2700_fwd)
   monolysocardiolipin (2-18:1, 3-16:0, 4-18:1) + phosphatidylcholine (1-16:0, 2-16:1) → cardiolipin (1-16:1, 2-18:1, 3-16:0, 4-18:1) + 1-acylglycerophosphocholine (16:0)  (mitochondrial membrane)
   Genes: TAZ1 [YPR140W]

12610. CL (1-16:1, 2-18:1, 3-16:0, 4-18:1) phospholipase (3-position), mitochondrial membrane (r_2619)
   H2O + cardiolipin (1-16:1, 2-18:1, 3-16:0, 4-18:1) → H+ + palmitate + monolysocardiolipin (1-16:1, 2-18:1, 4-18:1)  (mitochondrial membrane)
   Genes: CLD1 [YGR110W]

12611. MLCL (1-16:1, 2-18:1, 4-18:1):PC (1-16:0, 2-16:1) acyltransferase, mitochondrial membrane (r_2804_fwd)
   monolysocardiolipin (1-16:1, 2-18:1, 4-18:1) + phosphatidylcholine (1-16:0, 2-16:1) → cardiolipin (1-16:1, 2-18:1, 3-16:1, 4-18:1) + 1-acylglycerophosphocholine (16:0)  (mitochondrial membrane)
   Genes: TAZ1 [YPR140W]

12612. MLCL (2-18:1, 3-16:1, 4-18:1):PC (1-16:0, 2-16:1) acyltransferase, mitochondrial membrane (r_2708_rvs)
   cardiolipin (1-16:1, 2-18:1, 3-16:1, 4-18:1) + 1-acylglycerophosphocholine (16:0) → monolysocardiolipin (2-18:1, 3-16:1, 4-18:1) + phosphatidylcholine (1-16:0, 2-16:1)  (mitochondrial membrane)
   Genes: TAZ1 [YPR140W]

12613. MLCL (2-18:1, 3-16:1, 4-18:1):PC (1-16:0, 2-16:1) acyltransferase, mitochondrial membrane (r_2708_fwd)
   monolysocardiolipin (2-18:1, 3-16:1, 4-18:1) + phosphatidylcholine (1-16:0, 2-16:1) → cardiolipin (1-16:1, 2-18:1, 3-16:1, 4-18:1) + 1-acylglycerophosphocholine (16:0)  (mitochondrial membrane)
   Genes: TAZ1 [YPR140W]

12614. MLCL (2-18:1, 3-16:1, 4-18:1):PC (1-16:1, 2-16:1) acyltransferase, mitochondrial membrane (r_2709_rvs)
   cardiolipin (1-16:1, 2-18:1, 3-16:1, 4-18:1) + 1-acylglycerophosphocholine (16:1) → monolysocardiolipin (2-18:1, 3-16:1, 4-18:1) + phosphatidylcholine (1-16:1, 2-16:1)  (mitochondrial membrane)
   Genes: TAZ1 [YPR140W]

12615. MLCL (2-18:1, 3-16:1, 4-18:1):PC (1-16:1, 2-16:1) acyltransferase, mitochondrial membrane (r_2709_fwd)
   monolysocardiolipin (2-18:1, 3-16:1, 4-18:1) + phosphatidylcholine (1-16:1, 2-16:1) → cardiolipin (1-16:1, 2-18:1, 3-16:1, 4-18:1) + 1-acylglycerophosphocholine (16:1)  (mitochondrial membrane)
   Genes: TAZ1 [YPR140W]

12616. MLCL (2-18:1, 3-16:1, 4-18:1):PC (1-18:0, 2-16:1) acyltransferase, mitochondrial membrane (r_2710_rvs)
   cardiolipin (1-16:1, 2-18:1, 3-16:1, 4-18:1) + 1-acylglycerophosphocholine (18:0) → monolysocardiolipin (2-18:1, 3-16:1, 4-18:1) + phosphatidylcholine (1-18:0, 2-16:1)  (mitochondrial membrane)
   Genes: TAZ1 [YPR140W]

12617. MLCL (2-18:1, 3-16:1, 4-18:1):PC (1-18:0, 2-16:1) acyltransferase, mitochondrial membrane (r_2710_fwd)
   monolysocardiolipin (2-18:1, 3-16:1, 4-18:1) + phosphatidylcholine (1-18:0, 2-16:1) → cardiolipin (1-16:1, 2-18:1, 3-16:1, 4-18:1) + 1-acylglycerophosphocholine (18:0)  (mitochondrial membrane)
   Genes: TAZ1 [YPR140W]

12618. MLCL (2-18:1, 3-16:1, 4-18:1):PC (1-18:1, 2-16:1) acyltransferase, mitochondrial membrane (r_2711_rvs)
   cardiolipin (1-16:1, 2-18:1, 3-16:1, 4-18:1) + 1-acylglycerophosphocholine (18:1) → monolysocardiolipin (2-18:1, 3-16:1, 4-18:1) + phosphatidylcholine (1-18:1, 2-16:1)  (mitochondrial membrane)
   Genes: TAZ1 [YPR140W]

12619. MLCL (2-18:1, 3-16:1, 4-18:1):PC (1-18:1, 2-16:1) acyltransferase, mitochondrial membrane (r_2711_fwd)
   monolysocardiolipin (2-18:1, 3-16:1, 4-18:1) + phosphatidylcholine (1-18:1, 2-16:1) → cardiolipin (1-16:1, 2-18:1, 3-16:1, 4-18:1) + 1-acylglycerophosphocholine (18:1)  (mitochondrial membrane)
   Genes: TAZ1 [YPR140W]

12620. MLCL (1-16:1, 2-18:1, 4-18:1):PC (1-16:0, 2-16:1) acyltransferase, mitochondrial membrane (r_2804_rvs)
   cardiolipin (1-16:1, 2-18:1, 3-16:1, 4-18:1) + 1-acylglycerophosphocholine (16:0) → monolysocardiolipin (1-16:1, 2-18:1, 4-18:1) + phosphatidylcholine (1-16:0, 2-16:1)  (mitochondrial membrane)
   Genes: TAZ1 [YPR140W]

12621. MLCL (1-16:1, 2-18:1, 4-18:1):PC (1-16:1, 2-16:1) acyltransferase, mitochondrial membrane (r_2805_fwd)
   monolysocardiolipin (1-16:1, 2-18:1, 4-18:1) + phosphatidylcholine (1-16:1, 2-16:1) → cardiolipin (1-16:1, 2-18:1, 3-16:1, 4-18:1) + 1-acylglycerophosphocholine (16:1)  (mitochondrial membrane)
   Genes: TAZ1 [YPR140W]

12622. MLCL (1-16:1, 2-18:1, 4-18:1):PC (1-16:1, 2-16:1) acyltransferase, mitochondrial membrane (r_2805_rvs)
   cardiolipin (1-16:1, 2-18:1, 3-16:1, 4-18:1) + 1-acylglycerophosphocholine (16:1) → monolysocardiolipin (1-16:1, 2-18:1, 4-18:1) + phosphatidylcholine (1-16:1, 2-16:1)  (mitochondrial membrane)
   Genes: TAZ1 [YPR140W]

12623. MLCL (1-16:1, 2-18:1, 4-18:1):PC (1-18:0, 2-16:1) acyltransferase, mitochondrial membrane (r_2806_fwd)
   monolysocardiolipin (1-16:1, 2-18:1, 4-18:1) + phosphatidylcholine (1-18:0, 2-16:1) → cardiolipin (1-16:1, 2-18:1, 3-16:1, 4-18:1) + 1-acylglycerophosphocholine (18:0)  (mitochondrial membrane)
   Genes: TAZ1 [YPR140W]

12624. MLCL (1-16:1, 2-18:1, 4-18:1):PC (1-18:0, 2-16:1) acyltransferase, mitochondrial membrane (r_2806_rvs)
   cardiolipin (1-16:1, 2-18:1, 3-16:1, 4-18:1) + 1-acylglycerophosphocholine (18:0) → monolysocardiolipin (1-16:1, 2-18:1, 4-18:1) + phosphatidylcholine (1-18:0, 2-16:1)  (mitochondrial membrane)
   Genes: TAZ1 [YPR140W]

12625. MLCL (1-16:1, 2-18:1, 4-18:1):PC (1-18:1, 2-16:1) acyltransferase, mitochondrial membrane (r_2807_fwd)
   monolysocardiolipin (1-16:1, 2-18:1, 4-18:1) + phosphatidylcholine (1-18:1, 2-16:1) → cardiolipin (1-16:1, 2-18:1, 3-16:1, 4-18:1) + 1-acylglycerophosphocholine (18:1)  (mitochondrial membrane)
   Genes: TAZ1 [YPR140W]

12626. MLCL (1-16:1, 2-18:1, 4-18:1):PC (1-18:1, 2-16:1) acyltransferase, mitochondrial membrane (r_2807_rvs)
   cardiolipin (1-16:1, 2-18:1, 3-16:1, 4-18:1) + 1-acylglycerophosphocholine (18:1) → monolysocardiolipin (1-16:1, 2-18:1, 4-18:1) + phosphatidylcholine (1-18:1, 2-16:1)  (mitochondrial membrane)
   Genes: TAZ1 [YPR140W]

12627. MLCL (1-16:1, 2-18:1, 4-18:1):PC (1-16:0, 2-18:1) acyltransferase, mitochondrial membrane (r_2808_fwd)
   monolysocardiolipin (1-16:1, 2-18:1, 4-18:1) + phosphatidylcholine (1-16:0, 2-18:1) → 1-acylglycerophosphocholine (16:0) + cardiolipin (1-16:1, 2-18:1, 3-18:1, 4-18:1)  (mitochondrial membrane)
   Genes: TAZ1 [YPR140W]

12628. MLCL (2-18:1, 3-16:0, 4-18:1):PC (1-16:0, 2-18:1) acyltransferase, mitochondrial membrane (r_2704_rvs)
   1-acylglycerophosphocholine (16:0) + cardiolipin (1-18:1, 2-18:1, 3-16:0, 4-18:1) → monolysocardiolipin (2-18:1, 3-16:0, 4-18:1) + phosphatidylcholine (1-16:0, 2-18:1)  (mitochondrial membrane)
   Genes: TAZ1 [YPR140W]

12629. MLCL (2-18:1, 3-16:0, 4-18:1):PC (1-16:1, 2-16:1) acyltransferase, mitochondrial membrane (r_2701_fwd)
   monolysocardiolipin (2-18:1, 3-16:0, 4-18:1) + phosphatidylcholine (1-16:1, 2-16:1) → cardiolipin (1-16:1, 2-18:1, 3-16:0, 4-18:1) + 1-acylglycerophosphocholine (16:1)  (mitochondrial membrane)
   Genes: TAZ1 [YPR140W]

12630. MLCL (2-18:1, 3-16:0, 4-18:1):PC (1-16:1, 2-16:1) acyltransferase, mitochondrial membrane (r_2701_rvs)
   cardiolipin (1-16:1, 2-18:1, 3-16:0, 4-18:1) + 1-acylglycerophosphocholine (16:1) → monolysocardiolipin (2-18:1, 3-16:0, 4-18:1) + phosphatidylcholine (1-16:1, 2-16:1)  (mitochondrial membrane)
   Genes: TAZ1 [YPR140W]

12631. MLCL (2-18:1, 3-16:0, 4-18:1):PC (1-18:0, 2-16:1) acyltransferase, mitochondrial membrane (r_2702_fwd)
   monolysocardiolipin (2-18:1, 3-16:0, 4-18:1) + phosphatidylcholine (1-18:0, 2-16:1) → cardiolipin (1-16:1, 2-18:1, 3-16:0, 4-18:1) + 1-acylglycerophosphocholine (18:0)  (mitochondrial membrane)
   Genes: TAZ1 [YPR140W]

12632. MLCL (2-18:1, 3-16:0, 4-18:1):PC (1-18:0, 2-16:1) acyltransferase, mitochondrial membrane (r_2702_rvs)
   cardiolipin (1-16:1, 2-18:1, 3-16:0, 4-18:1) + 1-acylglycerophosphocholine (18:0) → monolysocardiolipin (2-18:1, 3-16:0, 4-18:1) + phosphatidylcholine (1-18:0, 2-16:1)  (mitochondrial membrane)
   Genes: TAZ1 [YPR140W]

12633. MLCL (2-18:1, 3-16:0, 4-18:1):PC (1-18:1, 2-16:1) acyltransferase, mitochondrial membrane (r_2703_fwd)
   monolysocardiolipin (2-18:1, 3-16:0, 4-18:1) + phosphatidylcholine (1-18:1, 2-16:1) → cardiolipin (1-16:1, 2-18:1, 3-16:0, 4-18:1) + 1-acylglycerophosphocholine (18:1)  (mitochondrial membrane)
   Genes: TAZ1 [YPR140W]

12634. MLCL (2-18:1, 3-16:0, 4-18:1):PC (1-18:1, 2-16:1) acyltransferase, mitochondrial membrane (r_2703_rvs)
   cardiolipin (1-16:1, 2-18:1, 3-16:0, 4-18:1) + 1-acylglycerophosphocholine (18:1) → monolysocardiolipin (2-18:1, 3-16:0, 4-18:1) + phosphatidylcholine (1-18:1, 2-16:1)  (mitochondrial membrane)
   Genes: TAZ1 [YPR140W]

12635. MLCL (2-18:1, 3-16:0, 4-18:1):PC (1-16:1, 2-18:1) acyltransferase, mitochondrial membrane (r_2705_fwd)
   monolysocardiolipin (2-18:1, 3-16:0, 4-18:1) + phosphatidylcholine (1-16:1, 2-18:1) → 1-acylglycerophosphocholine (16:1) + cardiolipin (1-18:1, 2-18:1, 3-16:0, 4-18:1)  (mitochondrial membrane)
   Genes: TAZ1 [YPR140W]

12636. MLCL (2-18:1, 3-16:0, 4-18:1):PC (1-16:1, 2-18:1) acyltransferase, mitochondrial membrane (r_2705_rvs)
   1-acylglycerophosphocholine (16:1) + cardiolipin (1-18:1, 2-18:1, 3-16:0, 4-18:1) → monolysocardiolipin (2-18:1, 3-16:0, 4-18:1) + phosphatidylcholine (1-16:1, 2-18:1)  (mitochondrial membrane)
   Genes: TAZ1 [YPR140W]

12637. MLCL (2-18:1, 3-16:0, 4-18:1):PC (1-18:0, 2-18:1) acyltransferase, mitochondrial membrane (r_2706_fwd)
   monolysocardiolipin (2-18:1, 3-16:0, 4-18:1) + phosphatidylcholine (1-18:0, 2-18:1) → 1-acylglycerophosphocholine (18:0) + cardiolipin (1-18:1, 2-18:1, 3-16:0, 4-18:1)  (mitochondrial membrane)
   Genes: TAZ1 [YPR140W]

12638. MLCL (2-18:1, 3-18:0, 4-16:1):PC (1-18:0, 2-18:1) acyltransferase, mitochondrial membrane (r_2690_rvs)
   1-acylglycerophosphocholine (18:0) + cardiolipin (1-18:1, 2-18:1, 3-18:0, 4-16:1) → monolysocardiolipin (2-18:1, 3-18:0, 4-16:1) + phosphatidylcholine (1-18:0, 2-18:1)  (mitochondrial membrane)
   Genes: TAZ1 [YPR140W]

12639. MLCL (2-18:1, 3-16:1, 4-18:1):PC (1-18:0, 2-18:1) acyltransferase, mitochondrial membrane (r_2714_fwd)
   monolysocardiolipin (2-18:1, 3-16:1, 4-18:1) + phosphatidylcholine (1-18:0, 2-18:1) → 1-acylglycerophosphocholine (18:0) + cardiolipin (1-18:1, 2-18:1, 3-16:1, 4-18:1)  (mitochondrial membrane)
   Genes: TAZ1 [YPR140W]

12640. MLCL (2-18:1, 3-18:1, 4-16:1):PC (1-18:0, 2-18:1) acyltransferase, mitochondrial membrane (r_2698_rvs)
   1-acylglycerophosphocholine (18:0) + cardiolipin (1-18:1, 2-18:1, 3-18:1, 4-16:1) → monolysocardiolipin (2-18:1, 3-18:1, 4-16:1) + phosphatidylcholine (1-18:0, 2-18:1)  (mitochondrial membrane)
   Genes: TAZ1 [YPR140W]

12641. MLCL (1-16:0, 2-16:1, 4-16:1):PC (1-18:0, 2-18:1) acyltransferase, mitochondrial membrane (r_2722_fwd)
   monolysocardiolipin (1-16:0, 2-16:1, 4-16:1) + phosphatidylcholine (1-18:0, 2-18:1) → cardiolipin (1-16:0, 2-16:1, 3-18:1, 4-16:1) + 1-acylglycerophosphocholine (18:0)  (mitochondrial membrane)
   Genes: TAZ1 [YPR140W]

12642. CL (1-16:0, 2-16:1, 3-18:1, 4-16:1) phospholipase (1-position), mitochondrial membrane (r_2587)
   H2O + cardiolipin (1-16:0, 2-16:1, 3-18:1, 4-16:1) → H+ + palmitate + monolysocardiolipin (2-16:1, 3-18:1, 4-16:1)  (mitochondrial membrane)
   Genes: CLD1 [YGR110W]

12643. MLCL (1-16:0, 2-16:1, 4-16:1):PC (1-16:0, 2-18:1) acyltransferase, mitochondrial membrane (r_2720_rvs)
   cardiolipin (1-16:0, 2-16:1, 3-18:1, 4-16:1) + 1-acylglycerophosphocholine (16:0) → monolysocardiolipin (1-16:0, 2-16:1, 4-16:1) + phosphatidylcholine (1-16:0, 2-18:1)  (mitochondrial membrane)
   Genes: TAZ1 [YPR140W]

12644. MLCL (1-16:0, 2-16:1, 4-16:1):PC (1-16:0, 2-16:1) acyltransferase, mitochondrial membrane (r_2716_fwd)
   monolysocardiolipin (1-16:0, 2-16:1, 4-16:1) + phosphatidylcholine (1-16:0, 2-16:1) → cardiolipin (1-16:0, 2-16:1, 3-16:1, 4-16:1) + 1-acylglycerophosphocholine (16:0)  (mitochondrial membrane)
   Genes: TAZ1 [YPR140W]

12645. CL (1-16:0, 2-16:1, 3-16:1, 4-16:1) phospholipase (1-position), mitochondrial membrane (r_2585)
   H2O + cardiolipin (1-16:0, 2-16:1, 3-16:1, 4-16:1) → H+ + palmitate + monolysocardiolipin (2-16:1, 3-16:1, 4-16:1)  (mitochondrial membrane)
   Genes: CLD1 [YGR110W]

12646. MLCL (1-16:0, 2-16:1, 4-16:1):PC (1-16:0, 2-16:1) acyltransferase, mitochondrial membrane (r_2716_rvs)
   cardiolipin (1-16:0, 2-16:1, 3-16:1, 4-16:1) + 1-acylglycerophosphocholine (16:0) → monolysocardiolipin (1-16:0, 2-16:1, 4-16:1) + phosphatidylcholine (1-16:0, 2-16:1)  (mitochondrial membrane)
   Genes: TAZ1 [YPR140W]

12647. MLCL (1-16:0, 2-16:1, 4-16:1):PC (1-16:1, 2-16:1) acyltransferase, mitochondrial membrane (r_2717_fwd)
   monolysocardiolipin (1-16:0, 2-16:1, 4-16:1) + phosphatidylcholine (1-16:1, 2-16:1) → cardiolipin (1-16:0, 2-16:1, 3-16:1, 4-16:1) + 1-acylglycerophosphocholine (16:1)  (mitochondrial membrane)
   Genes: TAZ1 [YPR140W]

12648. MLCL (1-16:0, 2-16:1, 4-16:1):PC (1-16:1, 2-16:1) acyltransferase, mitochondrial membrane (r_2717_rvs)
   cardiolipin (1-16:0, 2-16:1, 3-16:1, 4-16:1) + 1-acylglycerophosphocholine (16:1) → monolysocardiolipin (1-16:0, 2-16:1, 4-16:1) + phosphatidylcholine (1-16:1, 2-16:1)  (mitochondrial membrane)
   Genes: TAZ1 [YPR140W]

12649. MLCL (1-16:0, 2-16:1, 4-16:1):PC (1-18:0, 2-16:1) acyltransferase, mitochondrial membrane (r_2718_fwd)
   monolysocardiolipin (1-16:0, 2-16:1, 4-16:1) + phosphatidylcholine (1-18:0, 2-16:1) → cardiolipin (1-16:0, 2-16:1, 3-16:1, 4-16:1) + 1-acylglycerophosphocholine (18:0)  (mitochondrial membrane)
   Genes: TAZ1 [YPR140W]

12650. MLCL (1-16:0, 2-16:1, 4-16:1):PC (1-18:0, 2-16:1) acyltransferase, mitochondrial membrane (r_2718_rvs)
   cardiolipin (1-16:0, 2-16:1, 3-16:1, 4-16:1) + 1-acylglycerophosphocholine (18:0) → monolysocardiolipin (1-16:0, 2-16:1, 4-16:1) + phosphatidylcholine (1-18:0, 2-16:1)  (mitochondrial membrane)
   Genes: TAZ1 [YPR140W]

12651. MLCL (1-16:0, 2-16:1, 4-16:1):PC (1-18:1, 2-16:1) acyltransferase, mitochondrial membrane (r_2719_fwd)
   monolysocardiolipin (1-16:0, 2-16:1, 4-16:1) + phosphatidylcholine (1-18:1, 2-16:1) → cardiolipin (1-16:0, 2-16:1, 3-16:1, 4-16:1) + 1-acylglycerophosphocholine (18:1)  (mitochondrial membrane)
   Genes: TAZ1 [YPR140W]

12652. MLCL (1-16:0, 2-16:1, 4-16:1):PC (1-18:1, 2-16:1) acyltransferase, mitochondrial membrane (r_2719_rvs)
   cardiolipin (1-16:0, 2-16:1, 3-16:1, 4-16:1) + 1-acylglycerophosphocholine (18:1) → monolysocardiolipin (1-16:0, 2-16:1, 4-16:1) + phosphatidylcholine (1-18:1, 2-16:1)  (mitochondrial membrane)
   Genes: TAZ1 [YPR140W]

12653. MLCL (1-16:0, 2-16:1, 4-16:1):PC (1-16:0, 2-18:1) acyltransferase, mitochondrial membrane (r_2720_fwd)
   monolysocardiolipin (1-16:0, 2-16:1, 4-16:1) + phosphatidylcholine (1-16:0, 2-18:1) → cardiolipin (1-16:0, 2-16:1, 3-18:1, 4-16:1) + 1-acylglycerophosphocholine (16:0)  (mitochondrial membrane)
   Genes: TAZ1 [YPR140W]

12654. MLCL (1-16:0, 2-16:1, 4-16:1):PC (1-16:1, 2-18:1) acyltransferase, mitochondrial membrane (r_2721_rvs)
   cardiolipin (1-16:0, 2-16:1, 3-18:1, 4-16:1) + 1-acylglycerophosphocholine (16:1) → monolysocardiolipin (1-16:0, 2-16:1, 4-16:1) + phosphatidylcholine (1-16:1, 2-18:1)  (mitochondrial membrane)
   Genes: TAZ1 [YPR140W]

12655. MLCL (1-16:0, 2-16:1, 4-16:1):PC (1-16:1, 2-18:1) acyltransferase, mitochondrial membrane (r_2721_fwd)
   monolysocardiolipin (1-16:0, 2-16:1, 4-16:1) + phosphatidylcholine (1-16:1, 2-18:1) → cardiolipin (1-16:0, 2-16:1, 3-18:1, 4-16:1) + 1-acylglycerophosphocholine (16:1)  (mitochondrial membrane)
   Genes: TAZ1 [YPR140W]

12656. MLCL (1-16:0, 2-16:1, 4-16:1):PC (1-18:0, 2-18:1) acyltransferase, mitochondrial membrane (r_2722_rvs)
   cardiolipin (1-16:0, 2-16:1, 3-18:1, 4-16:1) + 1-acylglycerophosphocholine (18:0) → monolysocardiolipin (1-16:0, 2-16:1, 4-16:1) + phosphatidylcholine (1-18:0, 2-18:1)  (mitochondrial membrane)
   Genes: TAZ1 [YPR140W]

12657. MLCL (1-16:0, 2-16:1, 4-16:1):PC (1-18:1, 2-18:1) acyltransferase, mitochondrial membrane (r_2723_fwd)
   monolysocardiolipin (1-16:0, 2-16:1, 4-16:1) + phosphatidylcholine (1-18:1, 2-18:1) → cardiolipin (1-16:0, 2-16:1, 3-18:1, 4-16:1) + 1-acylglycerophosphocholine (18:1)  (mitochondrial membrane)
   Genes: TAZ1 [YPR140W]

12658. MLCL (1-16:0, 2-16:1, 4-16:1):PC (1-18:1, 2-18:1) acyltransferase, mitochondrial membrane (r_2723_rvs)
   cardiolipin (1-16:0, 2-16:1, 3-18:1, 4-16:1) + 1-acylglycerophosphocholine (18:1) → monolysocardiolipin (1-16:0, 2-16:1, 4-16:1) + phosphatidylcholine (1-18:1, 2-18:1)  (mitochondrial membrane)
   Genes: TAZ1 [YPR140W]

12659. MLCL (2-18:1, 3-16:0, 4-18:1):PC (1-18:1, 2-18:1) acyltransferase, mitochondrial membrane (r_2707_fwd)
   monolysocardiolipin (2-18:1, 3-16:0, 4-18:1) + phosphatidylcholine (1-18:1, 2-18:1) → 1-acylglycerophosphocholine (18:1) + cardiolipin (1-18:1, 2-18:1, 3-16:0, 4-18:1)  (mitochondrial membrane)
   Genes: TAZ1 [YPR140W]

12660. MLCL (2-18:1, 3-18:1, 4-16:1):PC (1-18:1, 2-18:1) acyltransferase, mitochondrial membrane (r_2699_rvs)
   1-acylglycerophosphocholine (18:1) + cardiolipin (1-18:1, 2-18:1, 3-18:1, 4-16:1) → monolysocardiolipin (2-18:1, 3-18:1, 4-16:1) + phosphatidylcholine (1-18:1, 2-18:1)  (mitochondrial membrane)
   Genes: TAZ1 [YPR140W]

12661. MLCL (2-18:1, 3-16:1, 4-18:1):PC (1-18:1, 2-18:1) acyltransferase, mitochondrial membrane (r_2715_fwd)
   monolysocardiolipin (2-18:1, 3-16:1, 4-18:1) + phosphatidylcholine (1-18:1, 2-18:1) → 1-acylglycerophosphocholine (18:1) + cardiolipin (1-18:1, 2-18:1, 3-16:1, 4-18:1)  (mitochondrial membrane)
   Genes: TAZ1 [YPR140W]

12662. MLCL (2-18:1, 3-16:0, 4-18:1):PC (1-18:1, 2-18:1) acyltransferase, mitochondrial membrane (r_2707_rvs)
   1-acylglycerophosphocholine (18:1) + cardiolipin (1-18:1, 2-18:1, 3-16:0, 4-18:1) → monolysocardiolipin (2-18:1, 3-16:0, 4-18:1) + phosphatidylcholine (1-18:1, 2-18:1)  (mitochondrial membrane)
   Genes: TAZ1 [YPR140W]

12663. MLCL (1-16:0, 2-16:1, 4-18:1):PC (1-18:1, 2-18:1) acyltransferase, mitochondrial membrane (r_2731_fwd)
   monolysocardiolipin (1-16:0, 2-16:1, 4-18:1) + phosphatidylcholine (1-18:1, 2-18:1) → 1-acylglycerophosphocholine (18:1) + cardiolipin (1-16:0, 2-16:1, 3-18:1, 4-18:1)  (mitochondrial membrane)
   Genes: TAZ1 [YPR140W]

12664. MLCL (2-18:1, 3-16:1, 4-18:1):PC (1-18:1, 2-18:1) acyltransferase, mitochondrial membrane (r_2715_rvs)
   1-acylglycerophosphocholine (18:1) + cardiolipin (1-18:1, 2-18:1, 3-16:1, 4-18:1) → monolysocardiolipin (2-18:1, 3-16:1, 4-18:1) + phosphatidylcholine (1-18:1, 2-18:1)  (mitochondrial membrane)
   Genes: TAZ1 [YPR140W]

12665. MLCL (2-18:1, 3-16:1, 4-18:1):PC (1-16:0, 2-18:1) acyltransferase, mitochondrial membrane (r_2712_fwd)
   monolysocardiolipin (2-18:1, 3-16:1, 4-18:1) + phosphatidylcholine (1-16:0, 2-18:1) → 1-acylglycerophosphocholine (16:0) + cardiolipin (1-18:1, 2-18:1, 3-16:1, 4-18:1)  (mitochondrial membrane)
   Genes: TAZ1 [YPR140W]

12666. MLCL (2-18:1, 3-16:1, 4-18:1):PC (1-16:0, 2-18:1) acyltransferase, mitochondrial membrane (r_2712_rvs)
   1-acylglycerophosphocholine (16:0) + cardiolipin (1-18:1, 2-18:1, 3-16:1, 4-18:1) → monolysocardiolipin (2-18:1, 3-16:1, 4-18:1) + phosphatidylcholine (1-16:0, 2-18:1)  (mitochondrial membrane)
   Genes: TAZ1 [YPR140W]

12667. MLCL (2-18:1, 3-16:1, 4-18:1):PC (1-16:1, 2-18:1) acyltransferase, mitochondrial membrane (r_2713_fwd)
   monolysocardiolipin (2-18:1, 3-16:1, 4-18:1) + phosphatidylcholine (1-16:1, 2-18:1) → 1-acylglycerophosphocholine (16:1) + cardiolipin (1-18:1, 2-18:1, 3-16:1, 4-18:1)  (mitochondrial membrane)
   Genes: TAZ1 [YPR140W]

12668. MLCL (2-18:1, 3-16:1, 4-18:1):PC (1-16:1, 2-18:1) acyltransferase, mitochondrial membrane (r_2713_rvs)
   1-acylglycerophosphocholine (16:1) + cardiolipin (1-18:1, 2-18:1, 3-16:1, 4-18:1) → monolysocardiolipin (2-18:1, 3-16:1, 4-18:1) + phosphatidylcholine (1-16:1, 2-18:1)  (mitochondrial membrane)
   Genes: TAZ1 [YPR140W]

12669. MLCL (1-16:0, 2-16:1, 4-18:1):PC (1-16:1, 2-18:1) acyltransferase, mitochondrial membrane (r_2729_fwd)
   monolysocardiolipin (1-16:0, 2-16:1, 4-18:1) + phosphatidylcholine (1-16:1, 2-18:1) → 1-acylglycerophosphocholine (16:1) + cardiolipin (1-16:0, 2-16:1, 3-18:1, 4-18:1)  (mitochondrial membrane)
   Genes: TAZ1 [YPR140W]

12670. MLCL (1-16:0, 2-16:1, 4-18:1):PC (1-16:1, 2-16:1) acyltransferase, mitochondrial membrane (r_2725_rvs)
   cardiolipin (1-16:0, 2-16:1, 3-16:1, 4-18:1) + 1-acylglycerophosphocholine (16:1) → monolysocardiolipin (1-16:0, 2-16:1, 4-18:1) + phosphatidylcholine (1-16:1, 2-16:1)  (mitochondrial membrane)
   Genes: TAZ1 [YPR140W]

12671. MLCL (1-16:0, 2-16:1, 4-18:1):PC (1-16:0, 2-16:1) acyltransferase, mitochondrial membrane (r_2724_fwd)
   monolysocardiolipin (1-16:0, 2-16:1, 4-18:1) + phosphatidylcholine (1-16:0, 2-16:1) → cardiolipin (1-16:0, 2-16:1, 3-16:1, 4-18:1) + 1-acylglycerophosphocholine (16:0)  (mitochondrial membrane)
   Genes: TAZ1 [YPR140W]

12672. MLCL (1-16:0, 2-16:1, 4-18:1):PC (1-16:0, 2-16:1) acyltransferase, mitochondrial membrane (r_2724_rvs)
   cardiolipin (1-16:0, 2-16:1, 3-16:1, 4-18:1) + 1-acylglycerophosphocholine (16:0) → monolysocardiolipin (1-16:0, 2-16:1, 4-18:1) + phosphatidylcholine (1-16:0, 2-16:1)  (mitochondrial membrane)
   Genes: TAZ1 [YPR140W]

12673. MLCL (1-16:0, 2-16:1, 4-18:1):PC (1-16:1, 2-16:1) acyltransferase, mitochondrial membrane (r_2725_fwd)
   monolysocardiolipin (1-16:0, 2-16:1, 4-18:1) + phosphatidylcholine (1-16:1, 2-16:1) → cardiolipin (1-16:0, 2-16:1, 3-16:1, 4-18:1) + 1-acylglycerophosphocholine (16:1)  (mitochondrial membrane)
   Genes: TAZ1 [YPR140W]

12674. MLCL (1-16:0, 2-16:1, 4-18:1):PC (1-18:0, 2-16:1) acyltransferase, mitochondrial membrane (r_2726_rvs)
   cardiolipin (1-16:0, 2-16:1, 3-16:1, 4-18:1) + 1-acylglycerophosphocholine (18:0) → monolysocardiolipin (1-16:0, 2-16:1, 4-18:1) + phosphatidylcholine (1-18:0, 2-16:1)  (mitochondrial membrane)
   Genes: TAZ1 [YPR140W]

12675. MLCL (1-16:0, 2-16:1, 4-18:1):PC (1-18:0, 2-16:1) acyltransferase, mitochondrial membrane (r_2726_fwd)
   monolysocardiolipin (1-16:0, 2-16:1, 4-18:1) + phosphatidylcholine (1-18:0, 2-16:1) → cardiolipin (1-16:0, 2-16:1, 3-16:1, 4-18:1) + 1-acylglycerophosphocholine (18:0)  (mitochondrial membrane)
   Genes: TAZ1 [YPR140W]

12676. MLCL (1-16:0, 2-16:1, 4-18:1):PC (1-18:1, 2-16:1) acyltransferase, mitochondrial membrane (r_2727_rvs)
   cardiolipin (1-16:0, 2-16:1, 3-16:1, 4-18:1) + 1-acylglycerophosphocholine (18:1) → monolysocardiolipin (1-16:0, 2-16:1, 4-18:1) + phosphatidylcholine (1-18:1, 2-16:1)  (mitochondrial membrane)
   Genes: TAZ1 [YPR140W]

12677. MLCL (1-16:0, 2-16:1, 4-18:1):PC (1-18:1, 2-16:1) acyltransferase, mitochondrial membrane (r_2727_fwd)
   monolysocardiolipin (1-16:0, 2-16:1, 4-18:1) + phosphatidylcholine (1-18:1, 2-16:1) → cardiolipin (1-16:0, 2-16:1, 3-16:1, 4-18:1) + 1-acylglycerophosphocholine (18:1)  (mitochondrial membrane)
   Genes: TAZ1 [YPR140W]

12678. MLCL (1-16:0, 2-16:1, 4-18:1):PC (1-18:1, 2-18:1) acyltransferase, mitochondrial membrane (r_2731_rvs)
   1-acylglycerophosphocholine (18:1) + cardiolipin (1-16:0, 2-16:1, 3-18:1, 4-18:1) → monolysocardiolipin (1-16:0, 2-16:1, 4-18:1) + phosphatidylcholine (1-18:1, 2-18:1)  (mitochondrial membrane)
   Genes: TAZ1 [YPR140W]

12679. MLCL (1-16:0, 2-16:1, 4-18:1):PC (1-16:0, 2-18:1) acyltransferase, mitochondrial membrane (r_2728_fwd)
   monolysocardiolipin (1-16:0, 2-16:1, 4-18:1) + phosphatidylcholine (1-16:0, 2-18:1) → 1-acylglycerophosphocholine (16:0) + cardiolipin (1-16:0, 2-16:1, 3-18:1, 4-18:1)  (mitochondrial membrane)
   Genes: TAZ1 [YPR140W]

12680. MLCL (1-16:0, 2-16:1, 4-18:1):PC (1-16:0, 2-18:1) acyltransferase, mitochondrial membrane (r_2728_rvs)
   1-acylglycerophosphocholine (16:0) + cardiolipin (1-16:0, 2-16:1, 3-18:1, 4-18:1) → monolysocardiolipin (1-16:0, 2-16:1, 4-18:1) + phosphatidylcholine (1-16:0, 2-18:1)  (mitochondrial membrane)
   Genes: TAZ1 [YPR140W]

12681. MLCL (1-16:0, 2-16:1, 4-18:1):PC (1-18:0, 2-18:1) acyltransferase, mitochondrial membrane (r_2730_fwd)
   monolysocardiolipin (1-16:0, 2-16:1, 4-18:1) + phosphatidylcholine (1-18:0, 2-18:1) → 1-acylglycerophosphocholine (18:0) + cardiolipin (1-16:0, 2-16:1, 3-18:1, 4-18:1)  (mitochondrial membrane)
   Genes: TAZ1 [YPR140W]

12682. MLCL (2-18:1, 3-16:0, 4-18:1):PC (1-18:0, 2-18:1) acyltransferase, mitochondrial membrane (r_2706_rvs)
   1-acylglycerophosphocholine (18:0) + cardiolipin (1-18:1, 2-18:1, 3-16:0, 4-18:1) → monolysocardiolipin (2-18:1, 3-16:0, 4-18:1) + phosphatidylcholine (1-18:0, 2-18:1)  (mitochondrial membrane)
   Genes: TAZ1 [YPR140W]

12683. MLCL (1-16:1, 2-16:1, 4-18:1):PC (1-18:0, 2-18:1) acyltransferase, mitochondrial membrane (r_2746_fwd)
   monolysocardiolipin (1-16:1, 2-16:1, 4-18:1) + phosphatidylcholine (1-18:0, 2-18:1) → 1-acylglycerophosphocholine (18:0) + cardiolipin (1-16:1, 2-16:1, 3-18:1, 4-18:1)  (mitochondrial membrane)
   Genes: TAZ1 [YPR140W]

12684. MLCL (2-18:1, 3-16:1, 4-18:1):PC (1-18:0, 2-18:1) acyltransferase, mitochondrial membrane (r_2714_rvs)
   1-acylglycerophosphocholine (18:0) + cardiolipin (1-18:1, 2-18:1, 3-16:1, 4-18:1) → monolysocardiolipin (2-18:1, 3-16:1, 4-18:1) + phosphatidylcholine (1-18:0, 2-18:1)  (mitochondrial membrane)
   Genes: TAZ1 [YPR140W]

12685. MLCL (1-18:0, 2-16:1, 4-16:1):PC (1-18:0, 2-18:1) acyltransferase, mitochondrial membrane (r_2754_fwd)
   monolysocardiolipin (1-18:0, 2-16:1, 4-16:1) + phosphatidylcholine (1-18:0, 2-18:1) → cardiolipin (1-18:0, 2-16:1, 3-18:1, 4-16:1) + 1-acylglycerophosphocholine (18:0)  (mitochondrial membrane)
   Genes: TAZ1 [YPR140W]

12686. CL (1-18:0, 2-16:1, 3-18:1, 4-16:1) phospholipase (1-position), mitochondrial membrane (r_2593)
   H2O + cardiolipin (1-18:0, 2-16:1, 3-18:1, 4-16:1) → H+ + monolysocardiolipin (2-16:1, 3-18:1, 4-16:1) + stearate  (mitochondrial membrane)
   Genes: CLD1 [YGR110W]

12687. MLCL (1-18:0, 2-16:1, 4-16:1):PC (1-16:0, 2-18:1) acyltransferase, mitochondrial membrane (r_2752_rvs)
   cardiolipin (1-18:0, 2-16:1, 3-18:1, 4-16:1) + 1-acylglycerophosphocholine (16:0) → monolysocardiolipin (1-18:0, 2-16:1, 4-16:1) + phosphatidylcholine (1-16:0, 2-18:1)  (mitochondrial membrane)
   Genes: TAZ1 [YPR140W]

12688. MLCL (1-18:0, 2-16:1, 4-16:1):PC (1-16:0, 2-16:1) acyltransferase, mitochondrial membrane (r_2748_fwd)
   monolysocardiolipin (1-18:0, 2-16:1, 4-16:1) + phosphatidylcholine (1-16:0, 2-16:1) → cardiolipin (1-18:0, 2-16:1, 3-16:1, 4-16:1) + 1-acylglycerophosphocholine (16:0)  (mitochondrial membrane)
   Genes: TAZ1 [YPR140W]

12689. CL (1-18:0, 2-16:1, 3-16:1, 4-16:1) phospholipase (1-position), mitochondrial membrane (r_2591)
   H2O + cardiolipin (1-18:0, 2-16:1, 3-16:1, 4-16:1) → H+ + monolysocardiolipin (2-16:1, 3-16:1, 4-16:1) + stearate  (mitochondrial membrane)
   Genes: CLD1 [YGR110W]

12690. MLCL (1-18:0, 2-16:1, 4-16:1):PC (1-16:0, 2-16:1) acyltransferase, mitochondrial membrane (r_2748_rvs)
   cardiolipin (1-18:0, 2-16:1, 3-16:1, 4-16:1) + 1-acylglycerophosphocholine (16:0) → monolysocardiolipin (1-18:0, 2-16:1, 4-16:1) + phosphatidylcholine (1-16:0, 2-16:1)  (mitochondrial membrane)
   Genes: TAZ1 [YPR140W]

12691. MLCL (1-18:0, 2-16:1, 4-16:1):PC (1-16:1, 2-16:1) acyltransferase, mitochondrial membrane (r_2749_fwd)
   monolysocardiolipin (1-18:0, 2-16:1, 4-16:1) + phosphatidylcholine (1-16:1, 2-16:1) → cardiolipin (1-18:0, 2-16:1, 3-16:1, 4-16:1) + 1-acylglycerophosphocholine (16:1)  (mitochondrial membrane)
   Genes: TAZ1 [YPR140W]

12692. MLCL (1-18:0, 2-16:1, 4-16:1):PC (1-16:1, 2-16:1) acyltransferase, mitochondrial membrane (r_2749_rvs)
   cardiolipin (1-18:0, 2-16:1, 3-16:1, 4-16:1) + 1-acylglycerophosphocholine (16:1) → monolysocardiolipin (1-18:0, 2-16:1, 4-16:1) + phosphatidylcholine (1-16:1, 2-16:1)  (mitochondrial membrane)
   Genes: TAZ1 [YPR140W]

12693. MLCL (1-18:0, 2-16:1, 4-16:1):PC (1-18:0, 2-16:1) acyltransferase, mitochondrial membrane (r_2750_fwd)
   monolysocardiolipin (1-18:0, 2-16:1, 4-16:1) + phosphatidylcholine (1-18:0, 2-16:1) → cardiolipin (1-18:0, 2-16:1, 3-16:1, 4-16:1) + 1-acylglycerophosphocholine (18:0)  (mitochondrial membrane)
   Genes: TAZ1 [YPR140W]

12694. MLCL (1-18:0, 2-16:1, 4-16:1):PC (1-18:0, 2-16:1) acyltransferase, mitochondrial membrane (r_2750_rvs)
   cardiolipin (1-18:0, 2-16:1, 3-16:1, 4-16:1) + 1-acylglycerophosphocholine (18:0) → monolysocardiolipin (1-18:0, 2-16:1, 4-16:1) + phosphatidylcholine (1-18:0, 2-16:1)  (mitochondrial membrane)
   Genes: TAZ1 [YPR140W]

12695. MLCL (1-18:0, 2-16:1, 4-16:1):PC (1-18:1, 2-16:1) acyltransferase, mitochondrial membrane (r_2751_fwd)
   monolysocardiolipin (1-18:0, 2-16:1, 4-16:1) + phosphatidylcholine (1-18:1, 2-16:1) → cardiolipin (1-18:0, 2-16:1, 3-16:1, 4-16:1) + 1-acylglycerophosphocholine (18:1)  (mitochondrial membrane)
   Genes: TAZ1 [YPR140W]

12696. MLCL (1-18:0, 2-16:1, 4-16:1):PC (1-18:1, 2-16:1) acyltransferase, mitochondrial membrane (r_2751_rvs)
   cardiolipin (1-18:0, 2-16:1, 3-16:1, 4-16:1) + 1-acylglycerophosphocholine (18:1) → monolysocardiolipin (1-18:0, 2-16:1, 4-16:1) + phosphatidylcholine (1-18:1, 2-16:1)  (mitochondrial membrane)
   Genes: TAZ1 [YPR140W]

12697. MLCL (1-18:0, 2-16:1, 4-16:1):PC (1-16:0, 2-18:1) acyltransferase, mitochondrial membrane (r_2752_fwd)
   monolysocardiolipin (1-18:0, 2-16:1, 4-16:1) + phosphatidylcholine (1-16:0, 2-18:1) → cardiolipin (1-18:0, 2-16:1, 3-18:1, 4-16:1) + 1-acylglycerophosphocholine (16:0)  (mitochondrial membrane)
   Genes: TAZ1 [YPR140W]

12698. MLCL (1-18:0, 2-16:1, 4-16:1):PC (1-16:1, 2-18:1) acyltransferase, mitochondrial membrane (r_2753_rvs)
   cardiolipin (1-18:0, 2-16:1, 3-18:1, 4-16:1) + 1-acylglycerophosphocholine (16:1) → monolysocardiolipin (1-18:0, 2-16:1, 4-16:1) + phosphatidylcholine (1-16:1, 2-18:1)  (mitochondrial membrane)
   Genes: TAZ1 [YPR140W]

12699. MLCL (1-18:0, 2-16:1, 4-16:1):PC (1-16:1, 2-18:1) acyltransferase, mitochondrial membrane (r_2753_fwd)
   monolysocardiolipin (1-18:0, 2-16:1, 4-16:1) + phosphatidylcholine (1-16:1, 2-18:1) → cardiolipin (1-18:0, 2-16:1, 3-18:1, 4-16:1) + 1-acylglycerophosphocholine (16:1)  (mitochondrial membrane)
   Genes: TAZ1 [YPR140W]

12700. MLCL (1-18:0, 2-16:1, 4-16:1):PC (1-18:0, 2-18:1) acyltransferase, mitochondrial membrane (r_2754_rvs)
   cardiolipin (1-18:0, 2-16:1, 3-18:1, 4-16:1) + 1-acylglycerophosphocholine (18:0) → monolysocardiolipin (1-18:0, 2-16:1, 4-16:1) + phosphatidylcholine (1-18:0, 2-18:1)  (mitochondrial membrane)
   Genes: TAZ1 [YPR140W]

12701. MLCL (1-18:0, 2-16:1, 4-16:1):PC (1-18:1, 2-18:1) acyltransferase, mitochondrial membrane (r_2755_fwd)
   monolysocardiolipin (1-18:0, 2-16:1, 4-16:1) + phosphatidylcholine (1-18:1, 2-18:1) → cardiolipin (1-18:0, 2-16:1, 3-18:1, 4-16:1) + 1-acylglycerophosphocholine (18:1)  (mitochondrial membrane)
   Genes: TAZ1 [YPR140W]

12702. MLCL (1-18:0, 2-16:1, 4-16:1):PC (1-18:1, 2-18:1) acyltransferase, mitochondrial membrane (r_2755_rvs)
   cardiolipin (1-18:0, 2-16:1, 3-18:1, 4-16:1) + 1-acylglycerophosphocholine (18:1) → monolysocardiolipin (1-18:0, 2-16:1, 4-16:1) + phosphatidylcholine (1-18:1, 2-18:1)  (mitochondrial membrane)
   Genes: TAZ1 [YPR140W]

12703. MLCL (1-16:1, 2-16:1, 4-18:1):PC (1-18:1, 2-18:1) acyltransferase, mitochondrial membrane (r_2747_fwd)
   monolysocardiolipin (1-16:1, 2-16:1, 4-18:1) + phosphatidylcholine (1-18:1, 2-18:1) → 1-acylglycerophosphocholine (18:1) + cardiolipin (1-16:1, 2-16:1, 3-18:1, 4-18:1)  (mitochondrial membrane)
   Genes: TAZ1 [YPR140W]

12704. MLCL (1-16:1, 2-16:1, 4-18:1):PC (1-18:1, 2-18:1) acyltransferase, mitochondrial membrane (r_2747_rvs)
   1-acylglycerophosphocholine (18:1) + cardiolipin (1-16:1, 2-16:1, 3-18:1, 4-18:1) → monolysocardiolipin (1-16:1, 2-16:1, 4-18:1) + phosphatidylcholine (1-18:1, 2-18:1)  (mitochondrial membrane)
   Genes: TAZ1 [YPR140W]

12705. MLCL (1-16:1, 2-16:1, 4-18:1):PC (1-16:1, 2-18:1) acyltransferase, mitochondrial membrane (r_2745_fwd)
   monolysocardiolipin (1-16:1, 2-16:1, 4-18:1) + phosphatidylcholine (1-16:1, 2-18:1) → 1-acylglycerophosphocholine (16:1) + cardiolipin (1-16:1, 2-16:1, 3-18:1, 4-18:1)  (mitochondrial membrane)
   Genes: TAZ1 [YPR140W]

12706. MLCL (1-16:0, 2-16:1, 4-18:1):PC (1-16:1, 2-18:1) acyltransferase, mitochondrial membrane (r_2729_rvs)
   1-acylglycerophosphocholine (16:1) + cardiolipin (1-16:0, 2-16:1, 3-18:1, 4-18:1) → monolysocardiolipin (1-16:0, 2-16:1, 4-18:1) + phosphatidylcholine (1-16:1, 2-18:1)  (mitochondrial membrane)
   Genes: TAZ1 [YPR140W]

12707. MLCL (1-18:0, 2-16:1, 4-18:1):PC (1-16:1, 2-18:1) acyltransferase, mitochondrial membrane (r_2761_fwd)
   monolysocardiolipin (1-18:0, 2-16:1, 4-18:1) + phosphatidylcholine (1-16:1, 2-18:1) → 1-acylglycerophosphocholine (16:1) + cardiolipin (1-18:0, 2-16:1, 3-18:1, 4-18:1)  (mitochondrial membrane)
   Genes: TAZ1 [YPR140W]

12708. MLCL (1-16:1, 2-16:1, 4-18:1):PC (1-16:1, 2-18:1) acyltransferase, mitochondrial membrane (r_2745_rvs)
   1-acylglycerophosphocholine (16:1) + cardiolipin (1-16:1, 2-16:1, 3-18:1, 4-18:1) → monolysocardiolipin (1-16:1, 2-16:1, 4-18:1) + phosphatidylcholine (1-16:1, 2-18:1)  (mitochondrial membrane)
   Genes: TAZ1 [YPR140W]

12709. MLCL (1-18:1, 2-16:1, 4-18:1):PC (1-16:1, 2-18:1) acyltransferase, mitochondrial membrane (r_2777_fwd)
   monolysocardiolipin (1-18:1, 2-16:1, 4-18:1) + phosphatidylcholine (1-16:1, 2-18:1) → 1-acylglycerophosphocholine (16:1) + cardiolipin (1-18:1, 2-16:1, 3-18:1, 4-18:1)  (mitochondrial membrane)
   Genes: TAZ1 [YPR140W]

12710. MLCL (1-18:0, 2-16:1, 4-18:1):PC (1-16:1, 2-16:1) acyltransferase, mitochondrial membrane (r_2757_rvs)
   cardiolipin (1-18:0, 2-16:1, 3-16:1, 4-18:1) + 1-acylglycerophosphocholine (16:1) → monolysocardiolipin (1-18:0, 2-16:1, 4-18:1) + phosphatidylcholine (1-16:1, 2-16:1)  (mitochondrial membrane)
   Genes: TAZ1 [YPR140W]

12711. MLCL (1-18:0, 2-16:1, 4-18:1):PC (1-16:0, 2-16:1) acyltransferase, mitochondrial membrane (r_2756_fwd)
   monolysocardiolipin (1-18:0, 2-16:1, 4-18:1) + phosphatidylcholine (1-16:0, 2-16:1) → cardiolipin (1-18:0, 2-16:1, 3-16:1, 4-18:1) + 1-acylglycerophosphocholine (16:0)  (mitochondrial membrane)
   Genes: TAZ1 [YPR140W]

12712. CL (1-18:0, 2-16:1, 3-16:1, 4-18:1) phospholipase (1-position), mitochondrial membrane (r_2595)
   H2O + cardiolipin (1-18:0, 2-16:1, 3-16:1, 4-18:1) → H+ + monolysocardiolipin (2-16:1, 3-16:1, 4-18:1) + stearate  (mitochondrial membrane)
   Genes: CLD1 [YGR110W]

12713. MLCL (1-18:0, 2-16:1, 4-18:1):PC (1-16:0, 2-16:1) acyltransferase, mitochondrial membrane (r_2756_rvs)
   cardiolipin (1-18:0, 2-16:1, 3-16:1, 4-18:1) + 1-acylglycerophosphocholine (16:0) → monolysocardiolipin (1-18:0, 2-16:1, 4-18:1) + phosphatidylcholine (1-16:0, 2-16:1)  (mitochondrial membrane)
   Genes: TAZ1 [YPR140W]

12714. MLCL (1-18:0, 2-16:1, 4-18:1):PC (1-16:1, 2-16:1) acyltransferase, mitochondrial membrane (r_2757_fwd)
   monolysocardiolipin (1-18:0, 2-16:1, 4-18:1) + phosphatidylcholine (1-16:1, 2-16:1) → cardiolipin (1-18:0, 2-16:1, 3-16:1, 4-18:1) + 1-acylglycerophosphocholine (16:1)  (mitochondrial membrane)
   Genes: TAZ1 [YPR140W]

12715. MLCL (1-18:0, 2-16:1, 4-18:1):PC (1-18:0, 2-16:1) acyltransferase, mitochondrial membrane (r_2758_rvs)
   cardiolipin (1-18:0, 2-16:1, 3-16:1, 4-18:1) + 1-acylglycerophosphocholine (18:0) → monolysocardiolipin (1-18:0, 2-16:1, 4-18:1) + phosphatidylcholine (1-18:0, 2-16:1)  (mitochondrial membrane)
   Genes: TAZ1 [YPR140W]

12716. MLCL (1-18:0, 2-16:1, 4-18:1):PC (1-18:0, 2-16:1) acyltransferase, mitochondrial membrane (r_2758_fwd)
   monolysocardiolipin (1-18:0, 2-16:1, 4-18:1) + phosphatidylcholine (1-18:0, 2-16:1) → cardiolipin (1-18:0, 2-16:1, 3-16:1, 4-18:1) + 1-acylglycerophosphocholine (18:0)  (mitochondrial membrane)
   Genes: TAZ1 [YPR140W]

12717. MLCL (1-18:0, 2-16:1, 4-18:1):PC (1-18:1, 2-16:1) acyltransferase, mitochondrial membrane (r_2759_rvs)
   cardiolipin (1-18:0, 2-16:1, 3-16:1, 4-18:1) + 1-acylglycerophosphocholine (18:1) → monolysocardiolipin (1-18:0, 2-16:1, 4-18:1) + phosphatidylcholine (1-18:1, 2-16:1)  (mitochondrial membrane)
   Genes: TAZ1 [YPR140W]